One subsystem of KBase model GCF_000816085.1, a genome-scale metabolic model of Staphylococcus hyicus: 3 reactions and 3 genes.
The model file names no subsystems; reactions are grouped by the subsystem or pathway that their identifiers have in BiGG, VMH, KEGG or MetaCyc, so a group may be only a fragment of its pathway.

1. S-Adenosyl-L-methionine:8-amino-7-oxononanoate aminotransferase, EC 2.6.1.62
   S-Adenosyl-L-methionine + 8-Amino-7-oxononanoate <-> 7-8-Diaminononanoate + S-Adenosyl-4-methylthio-2-oxobutanoate  (cytosol)
   Genes: bioA
   KEGG R03231

2. 7,8-Diaminononanoate:carbon-dioxide cyclo-ligase, EC 6.3.3.3
   ATP + CO2 + 7-8-Diaminononanoate -> ADP + Phosphate + 3 H+ + Dethiobiotin  (cytosol)
   Genes: bioD
   KEGG R03182

3. 6-Carboxyhyxanoate:CoA ligase (AMP-forming), EC 6.2.1.14
   ATP + CoA + Pimelate -> PPi + AMP + H+ + Pimeloyl-CoA  (cytosol)
   Genes: SHYC_RS01040
   KEGG R03209

Genes: bioA, SHYC_RS01040, bioD

Subsystem: Biotin metabolism